One subsystem of output_pathwaytools_HS (PaulineGHG/aucomana), a genome-scale metabolic model of an organism or community that the file does not name: 3 reactions and 2 genes.

1. lipid A biosynthesis lauroyl acyltransferase
   a dodecanoyl-[acp] + α-Kdo-(2->4)-α-Kdo-(2->6)-lipid IVA (E. coli) → α-Kdo-(2->4)-α-Kdo-(2->6)-(lauroyl)-lipid IVA (E. coli) + a soluble [acyl-carrier protein]  (cytosol)
   Genes: EcHS_A1177

2. lipid A biosynthesis (KDO)2-(lauroyl)-lipid IVA acyltransferase
   a myristoyl-[acp] + α-Kdo-(2->4)-α-Kdo-(2->6)-(lauroyl)-lipid IVA (E. coli) → α-D-Kdo-(2→4)-α-D-Kdo-(2→6)-lipid A (E. coli) + a soluble [acyl-carrier protein]  (cytosol)
   Genes: EcHS_A1948

3. lipid A biosynthesis (KDO)2-(lauroyl)-lipid IVA acyltransferase
   a myristoyl-[acp] + Kdo2-(palmitoleoyl)-lipid IVA → (Kdo)2-lipid A, cold adapted + a soluble [acyl-carrier protein]  (cytosol)
   Genes: EcHS_A1948

Subsystem: superpathway of (Kdo)2-lipid A biosynthesis